# Alanine, aspartate and glutamate metabolism - Methanosarcina barkeri 227
KEGG pathway mbar00250
Organism: Methanosarcina barkeri 227 (Prokaryotes > Archaea > Methanobacteriota > Methanosarcina)
The steps and any description are KEGG's general ones. This genome's genes are matched to them by orthology.
Class: Metabolism > Amino acid metabolism

GABA (gamma-Aminobutyrate) shunt (module M00027, complete in this genome):
1. L-Glutamate => 4-Aminobutanoate. L-Glutamate <=> 4-Aminobutanoate + CO2 (R00261, EC 4.1.1.15). Catalysed by glutamate decarboxylase: MSBR2_1078.
2. 4-Aminobutanoate <=> Succinate semialdehyde. 4-Aminobutanoate + 2-Oxoglutarate <=> Succinate semialdehyde + L-Glutamate (R01648, EC 2.6.1.19). Catalysed by 4-aminobutyrate aminotransferase: MSBR2_1173.
3. Succinate semialdehyde => Succinate. Succinate semialdehyde + NAD+ + H2O <=> Succinate + NADH + H+ (R00713, EC 1.2.1.16). Catalysed by succinate-semialdehyde dehydrogenase / glutarate-semialdehyde dehydrogenase: MSBR2_2811, MSBR2_0729. Alternatively: Succinate semialdehyde + NADP+ + H2O <=> Succinate + NADPH + H+ (R00714, EC 1.2.1.16, 1.2.1.79). Catalysed by succinate-semialdehyde dehydrogenase / glutarate-semialdehyde dehydrogenase: MSBR2_2811, MSBR2_0729.

Further reactions:
* L-Glutamate <=> Ammonia + 2-Oxoglutarate. L-Glutamate + NAD+ + H2O <=> 2-Oxoglutarate + Ammonia + NADH + H+ (R00243, EC 1.4.1.3). Catalysed by glutamate dehydrogenase (NAD(P)+): MSBR2_0608, MSBR2_1477.
* L-Glutamate <=> Ammonia + 2-Oxoglutarate. L-Glutamate + NADP+ + H2O <=> 2-Oxoglutarate + Ammonia + NADPH + H+ (R00248, EC 1.4.1.13, 1.4.1.3). Catalysed by glutamate dehydrogenase (NAD(P)+): MSBR2_0608, MSBR2_1477; glutamate synthase (NADPH) small chain: MSBR2_2687.
* L-Glutamine + 2-Oxoglutarate => L-Glutamate. 2 L-Glutamate + NADP+ <=> L-Glutamine + 2-Oxoglutarate + NADPH + H+ (R00114, EC 1.4.1.13). Catalysed by glutamate synthase (NADPH) small chain: MSBR2_2687.
* L-Glutamate => L-Glutamine. ATP + L-Glutamate + Ammonia <=> ADP + Orthophosphate + L-Glutamine (R00253, EC 6.3.1.2). Catalysed by glutamine synthetase: MSBR2_3191, MSBR2_0153.
* L-Glutamine => Ammonia + L-Glutamate. L-Glutamine + H2O <=> L-Glutamate + Ammonia (R00256, EC 3.5.1.2, 6.3.5.5). Catalysed by carbamoyl-phosphate synthase large subunit: MSBR2_1185; carbamoyl-phosphate synthase small subunit: MSBR2_1184; phosphoribosylformylglycinamidine synthase subunit PurQ / glutaminase: MSBR2_1071.
* L-Glutamine => Carbamoyl phosphate. 2 ATP + L-Glutamine + HCO3- + H2O <=> 2 ADP + Orthophosphate + L-Glutamate + Carbamoyl phosphate (R00575, EC 6.3.5.5). Catalysed by carbamoyl-phosphate synthase large subunit: MSBR2_1185; carbamoyl-phosphate synthase small subunit: MSBR2_1184.
* L-Glutamine => D-Glucosamine 6-phosphate. L-Glutamine + D-Fructose 6-phosphate <=> L-Glutamate + D-Glucosamine 6-phosphate (R00768, EC 2.6.1.16). Catalysed by glutamine---fructose-6-phosphate transaminase (isomerizing): MSBR2_2451.
* L-Glutamine => 5-Phosphoribosylamine. 5-Phosphoribosylamine + Diphosphate + L-Glutamate <=> L-Glutamine + 5-Phospho-alpha-D-ribose 1-diphosphate + H2O (R01072, EC 2.4.2.14). Catalysed by amidophosphoribosyltransferase: MSBR2_1125.
* Pyruvate => L-Alanine. L-Alanine + NAD+ + H2O <=> Pyruvate + Ammonia + NADH + H+ (R00396, EC 1.4.1.1). Catalysed by alanine dehydrogenase: MSBR2_0619.
* L-Aspartate <=> Oxaloacetate. L-Aspartate + 2-Oxoglutarate <=> Oxaloacetate + L-Glutamate (R00355, EC 2.6.1.1). Catalysed by aspartate aminotransferase: MSBR2_2390, MSBR2_1305.
* L-Aspartate <=> L-Asparagine. ATP + L-Aspartate + L-Glutamine + H2O <=> AMP + Diphosphate + L-Asparagine + L-Glutamate (R00578, EC 6.3.5.4). Catalysed by asparagine synthase (glutamine-hydrolysing): MSBR2_0009, MSBR2_1045.
* L-Aspartate => N6-(1,2-Dicarboxyethyl)-AMP. GTP + IMP + L-Aspartate <=> GDP + Orthophosphate + N6-(1,2-Dicarboxyethyl)-AMP (R01135, EC 6.3.4.4). Catalysed by adenylosuccinate synthase: MSBR2_1772.
* N6-(1,2-Dicarboxyethyl)-AMP => Fumarate. N6-(1,2-Dicarboxyethyl)-AMP <=> Fumarate + AMP (R01083, EC 4.3.2.2). Catalysed by adenylosuccinate lyase: MSBR2_3212.
* L-Aspartate => N-Carbamoyl-L-aspartate. Carbamoyl phosphate + L-Aspartate <=> Orthophosphate + N-Carbamoyl-L-aspartate (R01397, EC 2.1.3.2). Catalysed by aspartate carbamoyltransferase catalytic subunit: MSBR2_3347; aspartate carbamoyltransferase regulatory subunit: MSBR2_3348.
* L-Aspartate => N-(L-Arginino)succinate. ATP + L-Citrulline + L-Aspartate <=> AMP + Diphosphate + N-(L-Arginino)succinate (R01954, EC 6.3.4.5). Catalysed by argininosuccinate synthase: MSBR2_1186.
* N-(L-Arginino)succinate => Fumarate. N-(L-Arginino)succinate <=> Fumarate + L-Arginine (R01086, EC 4.3.2.1). Catalysed by argininosuccinate lyase: MSBR2_1365.

Modules complete in this genome:
* GABA (gamma-Aminobutyrate) shunt (M00027)
